# Amino sugar and nucleotide sugar metabolism - Cupriavidus sp. Agwp_2
KEGG pathway cupa00520
Organism: Cupriavidus sp. Agwp_2 (Prokaryotes > Bacteria > Betaproteobacteria > Cupriavidus)
Derived from the reference map by orthology, which does not show that the pathway is active here.
Class: Metabolism > Glycan biosynthesis and metabolism

## UDP-MurNAc biosynthesis, Fru-6P => UDP-MurNAc (module M00995, complete in this genome)
1. D-Fructose 6-phosphate => D-Glucosamine 6-phosphate. L-Glutamine + D-Fructose 6-phosphate <=> L-Glutamate + D-Glucosamine 6-phosphate (R00768, EC 2.6.1.16). Catalysed by glutamine---fructose-6-phosphate transaminase (isomerizing): glmS (LPA45_01080).
2. D-Glucosamine 6-phosphate <=> alpha-D-Glucosamine 1-phosphate. alpha-D-Glucosamine 1-phosphate <=> D-Glucosamine 6-phosphate (R02060, EC 5.4.2.10). Catalysed by phosphoglucosamine mutase: glmM (LPA45_11295).
3. alpha-D-Glucosamine 1-phosphate => N-Acetyl-alpha-D-glucosamine 1-phosphate. Acetyl-CoA + alpha-D-Glucosamine 1-phosphate <=> CoA + N-Acetyl-alpha-D-glucosamine 1-phosphate (R05332, EC 2.3.1.157). Catalysed by bifunctional UDP-N-acetylglucosamine pyrophosphorylase / glucosamine-1-phosphate N-acetyltransferase: glmU (LPA45_01075).
4. N-Acetyl-alpha-D-glucosamine 1-phosphate => UDP-N-acetyl-alpha-D-glucosamine. UTP + N-Acetyl-alpha-D-glucosamine 1-phosphate <=> Diphosphate + UDP-N-acetyl-alpha-D-glucosamine (R00416, EC 2.7.7.23). Catalysed by bifunctional UDP-N-acetylglucosamine pyrophosphorylase / glucosamine-1-phosphate N-acetyltransferase: glmU.
5. UDP-N-acetyl-alpha-D-glucosamine => UDP-N-acetyl-3-(1-carboxyvinyl)-D-glucosamine. Phosphoenolpyruvate + UDP-N-acetyl-alpha-D-glucosamine <=> UDP-N-acetyl-3-(1-carboxyvinyl)-D-glucosamine + Orthophosphate (R00660, EC 2.5.1.7). Catalysed by UDP-N-acetylglucosamine 1-carboxyvinyltransferase: murA (LPA45_16120), LPA45_22620.
6. UDP-N-acetyl-3-(1-carboxyvinyl)-D-glucosamine => UDP-N-acetylmuramate. UDP-N-acetylmuramate + NAD+ <=> UDP-N-acetyl-3-(1-carboxyvinyl)-D-glucosamine + NADH + H+ (R03191, EC 1.3.1.98). Catalysed by UDP-N-acetylmuramate dehydrogenase: murB (LPA45_14185). Alternatively: UDP-N-acetylmuramate + NADP+ <=> UDP-N-acetyl-3-(1-carboxyvinyl)-D-glucosamine + NADPH + H+ (R03192, EC 1.3.1.98). Catalysed by UDP-N-acetylmuramate dehydrogenase: murB.

## UDP-MurNAc biosynthesis, anhMurNAc => UDP-MurNAc (module M00996, complete in this genome)
1. 1,6-Anhydro-N-acetyl-beta-muramate => N-Acetylmuramic acid 6-phosphate. ATP + 1,6-Anhydro-N-acetyl-beta-muramate + H2O <=> ADP + N-Acetylmuramic acid 6-phosphate (R12755, EC 2.7.1.170). Catalysed by anhydro-N-acetylmuramic acid kinase: LPA45_02300.
2. N-Acetylmuramic acid 6-phosphate => N-Acetylmuramate. N-Acetylmuramic acid 6-phosphate + H2O <=> N-Acetylmuramate + Orthophosphate (R11785, EC 3.1.3.105). Catalysed by N-acetyl-D-muramate 6-phosphate phosphatase: gph (LPA45_03840).
3. N-Acetylmuramate => N-Acetylmuramic acid alpha-1-phosphate. N-Acetylmuramate + ATP <=> N-Acetylmuramic acid alpha-1-phosphate + ADP (R11024, EC 2.7.1.221). Catalysed by N-acetylmuramate 1-kinase: LPA45_02410.
4. N-Acetylmuramic acid alpha-1-phosphate => UDP-N-acetylmuramate. N-Acetylmuramic acid alpha-1-phosphate + UTP <=> UDP-N-acetylmuramate + Diphosphate (R11025, EC 2.7.7.99). Catalysed by N-acetyl-alpha-D-muramate 1-phosphate uridylyltransferase: LPA45_02395.

## UDP-Glc biosynthesis, Glc => UDP-Glc (module M00549, complete in this genome)
1. alpha-D-Glucose => alpha-D-Glucose 6-phosphate. ATP + alpha-D-Glucose <=> ADP + alpha-D-Glucose 6-phosphate (R01786, EC 2.7.1.2). Catalysed by glucokinase: glk (LPA45_26270).
2. alpha-D-Glucose 6-phosphate <=> D-Glucose 1-phosphate. D-Glucose 1-phosphate <=> alpha-D-Glucose 6-phosphate (R00959, EC 5.4.2.2). Catalysed by phosphomannomutase / phosphoglucomutase: LPA45_13305.
3. D-Glucose 1-phosphate <=> UDP-glucose. UTP + D-Glucose 1-phosphate <=> Diphosphate + UDP-glucose (R00289, EC 2.7.7.9). Catalysed by UTP--glucose-1-phosphate uridylyltransferase: galU (LPA45_12680).

## Further reactions
* UDP-glucose => UDP-glucuronate. UDP-glucose + H2O + 2 NAD+ <=> UDP-glucuronate + 2 NADH + 2 H+ (R00286, EC 1.1.1.22). Catalysed by UDPglucose 6-dehydrogenase: LPA45_03920.
* D-Mannose 6-phosphate <=> D-Mannose 1-phosphate (R01818, EC 5.4.2.8). Catalysed by phosphomannomutase / phosphoglucomutase: LPA45_13305.
* UDP-glucose <=> UDP-alpha-D-galactose (R00291, EC 5.1.3.2). Catalysed by UDP-glucose 4-epimerase: galE (LPA45_25190).
* UDP-N-acetyl-alpha-D-glucosamine <=> UDP-N-acetyl-D-galactosamine (R00418, EC 5.1.3.7). Catalysed by UDP-N-acetylglucosamine/UDP-N-acetyl-alpha-D-glucosaminouronate 4-epimerase: LPA45_26075.
* N-Acetyl-D-glucosamine 6-phosphate => D-Glucosamine 6-phosphate. N-Acetyl-D-glucosamine 6-phosphate + H2O <=> D-Glucosamine 6-phosphate + Acetate (R02059, EC 3.5.1.25). Catalysed by N-acetylglucosamine-6-phosphate deacetylase: nagA (LPA45_01360).
* N-Acetyl-D-glucosamine => N-Acetyl-alpha-D-glucosamine 1-phosphate. N-Acetyl-D-glucosamine + ATP <=> N-Acetyl-alpha-D-glucosamine 1-phosphate + ADP (R08968, EC 2.7.1.162, 2.7.1.-). Catalysed by N-acetylmuramate 1-kinase: LPA45_02410.
* Chitobiose => N-Acetyl-D-glucosamine. Chitobiose + H2O <=> 2 N-Acetyl-D-glucosamine (R00022, EC 3.2.1.52). Catalysed by beta-N-acetylhexosaminidase: nagZ (LPA45_11735).
* alpha-D-Glucose 6-phosphate <=> beta-D-Fructose 6-phosphate (R02740, EC 5.3.1.9). Catalysed by glucose-6-phosphate isomerase: pgi (LPA45_06735), pgi (LPA45_18450).
* alpha-D-Glucose 6-phosphate <=> D-Fructose 6-phosphate (R13199, EC 5.3.1.9). Catalysed by glucose-6-phosphate isomerase: pgi.
* D-Glucose 1-phosphate => dTDP-glucose. dTTP + D-Glucose 1-phosphate <=> Diphosphate + dTDP-glucose (R02328, EC 2.7.7.24). Catalysed by glucose-1-phosphate thymidylyltransferase: rfbA (LPA45_13435).
* D-Mannose => D-Mannose 6-phosphate. Protein N(pi)-phospho-L-histidine + D-Mannose <=> Protein histidine + D-Mannose 6-phosphate (R02630, EC 2.7.1.191). Catalysed by mannose PTS system EIIA component: LPA45_01405.
* D-Fructose => D-Fructose 6-phosphate. ATP + D-Fructose <=> ADP + D-Fructose 6-phosphate (R00760, EC 2.7.1.4). Catalysed by fructokinase: LPA45_18445.

## Modules complete in this genome
* UDP-Glc biosynthesis, Glc => UDP-Glc (M00549)
* UDP-GlcNAc biosynthesis, prokaryotes, Fru-6P => UDP-GlcNAc (M00909)
* UDP-MurNAc biosynthesis, Fru-6P => UDP-MurNAc (M00995)
* UDP-MurNAc biosynthesis, anhMurNAc => UDP-MurNAc (M00996)
* GDP-Man biosynthesis, Fru-6P => GDP-Man (M01000)
